Nucleotide sugar metabolism in Streptococcus agalactiae str Gottschalk 2864
Subsystem of AGORA2 Streptococcus agalactiae str Gottschalk 2864, a genome-scale metabolic model of Streptococcus agalactiae str Gottschalk 2864, version 2.01. It holds 4 reactions and 9 genes.

1. CDP-3,6-dideoxy-D-glucose 2-epimerase (DDOGE)
   CDP-3,6-dideoxy-D-glucose <-> CDP-3,6-dideoxy-D-mannose  (cytosol)
   Genes: WP_000717639.1 or SAG0212_RS116545

2. Glucose-1-Phosphate Thymidylyltransferase (G1PTT), EC 2.7.7.24
   dTTP + D-Glucose 1-phosphate + H+ -> dTDP-glucose(2-) + Diphosphate  (cytosol)
   Genes: rfbA [WP_000676112.1] or SAG0212_RS0110675

3. DTDPglucose 4, 6-Dehydratase (TDPGDH), EC 4.2.1.46
   dTDP-glucose(2-) -> dTDP-4-dehydro-6-deoxy-alpha-D-glucose(2-) + H2O  (cytosol)
   Genes: SAG0212_RS120225 or SAG0212_RS117985 or WP_000134275.1

4. ATP:D-ribose-5-phosphate 1-phosphotransferase (R5PPT)
   ATP + alpha-D-Ribose 5-phosphate <-> ADP + H+ + D-Ribose 1,5-bisphosphate  (cytosol)
   Genes: WP_000068112.1 or SAG0212_RS116115